blankName (saracardoso/Metabolic_Models): Formation and hydrolysis of cholesterol esters
Organism: Homo sapiens
173 reactions and 4 genes.

1. MAR03538, EC 3.1.1.13
   cholesterol-ester-laur + H2O => cholesterol + H+ + lauric acid  (lysosome)
   Genes: LIPA or CEL
   KEGG R02115; MetaNetX MNXR107315 Closed in the default model.

2. MAR03539, EC 3.1.1.13
   cholesterol-ester-tridec + H2O => cholesterol + H+ + tridecylic acid  (lysosome)
   Genes: LIPA or CEL
   KEGG R02115; MetaNetX MNXR107315 Closed in the default model.

3. MAR03540, EC 3.1.1.13
   cholesterol-ester-myrist + H2O => cholesterol + H+ + myristic acid  (lysosome)
   Genes: LIPA or CEL
   KEGG R02115; MetaNetX MNXR107315 Closed in the default model.

4. MAR03541, EC 3.1.1.13
   cholesterol-ester-9-tetrade + H2O => (9E)-tetradecenoic acid + cholesterol + H+  (lysosome)
   Genes: LIPA or CEL
   KEGG R02115; MetaNetX MNXR107315 Closed in the default model.

5. MAR03542, EC 3.1.1.13
   cholesterol-ester-7-tetrade + H2O => (7Z)-tetradecenoic acid + cholesterol + H+  (lysosome)
   Genes: LIPA or CEL
   KEGG R02115; MetaNetX MNXR107315 Closed in the default model.

6. MAR03543, EC 3.1.1.13
   cholesterol-ester-5-tetra + H2O => cholesterol + H+ + physeteric acid  (lysosome)
   Genes: LIPA or CEL
   KEGG R02115; MetaNetX MNXR107315 Closed in the default model.

7. MAR03544, EC 3.1.1.13
   cholesterol-ester-penta + H2O => cholesterol + H+ + pentadecylic acid  (lysosome)
   Genes: LIPA or CEL
   KEGG R02115; MetaNetX MNXR107315 Closed in the default model.

8. MAR03545, EC 3.1.1.13
   cholesterol-ester-palm + H2O => cholesterol + H+ + palmitate  (lysosome)
   Genes: LIPA or CEL
   Evidence: PMID 11230747, 8112342
   KEGG R02115; MetaNetX MNXR105445, MNXR107315 Closed in the default model.

9. MAR03546, EC 3.1.1.13
   cholesterol-ester-7-hexa + H2O => 7-palmitoleic acid + cholesterol + H+  (lysosome)
   Genes: LIPA or CEL
   KEGG R02115; MetaNetX MNXR107315 Closed in the default model.

10. MAR03547, EC 3.1.1.13
   cholesterol-ester-palmn + H2O => cholesterol + H+ + palmitolate  (lysosome)
   Genes: LIPA or CEL
   KEGG R02115; MetaNetX MNXR105446 Closed in the default model.

11. MAR03548, EC 3.1.1.13
   cholesterol-ester-hepta + H2O => cholesterol + H+ + margaric acid  (lysosome)
   Genes: LIPA or CEL
   KEGG R02115; MetaNetX MNXR107315 Closed in the default model.

12. MAR03549, EC 3.1.1.13
   cholesterol-ester-10-hepta + H2O => (10Z)-heptadecenoic acid + cholesterol + H+  (lysosome)
   Genes: LIPA or CEL
   KEGG R02115; MetaNetX MNXR107315 Closed in the default model.

13. MAR03550, EC 3.1.1.13
   cholesterol-ester-9-heptade + H2O => 9-heptadecylenic acid + cholesterol + H+  (lysosome)
   Genes: LIPA or CEL
   KEGG R02115; MetaNetX MNXR107315 Closed in the default model.

14. MAR03551, EC 3.1.1.13
   cholesterol-ester-stea + H2O => cholesterol + H+ + stearate  (lysosome)
   Genes: LIPA or CEL
   Evidence: PMID 11230747, 8112342
   KEGG R02115; MetaNetX MNXR107315 Closed in the default model.

15. MAR03552, EC 3.1.1.13
   cholesterol-ester-ol + H2O => cholesterol + H+ + oleate  (lysosome)
   Genes: LIPA or CEL
   Evidence: PMID 11230747, 8112342
   KEGG R02115; MetaNetX MNXR105447, MNXR107315 Closed in the default model.

16. MAR03553, EC 3.1.1.13
   cholesterol-ester-13-octade + H2O => (13Z)-octadecenoic acid + cholesterol + H+  (lysosome)
   Genes: LIPA or CEL
   KEGG R02115; MetaNetX MNXR107315 Closed in the default model.

17. MAR03554, EC 3.1.1.13
   cholesterol-ester-cis-vac + H2O => cholesterol + cis-vaccenic acid + H+  (lysosome)
   Genes: LIPA or CEL
   KEGG R02115; MetaNetX MNXR107315 Closed in the default model.

18. MAR03555, EC 3.1.1.13
   cholesterol-ester-9-octa + H2O => cholesterol + elaidate + H+  (lysosome)
   Genes: LIPA or CEL
   KEGG R02115; MetaNetX MNXR107315 Closed in the default model.

19. MAR03556, EC 3.1.1.13
   cholesterol-ester-7-octade + H2O => (7Z)-octadecenoic acid + cholesterol + H+  (lysosome)
   Genes: LIPA or CEL
   KEGG R02115; MetaNetX MNXR107315 Closed in the default model.

20. MAR03557, EC 3.1.1.13
   cholesterol-ester-6,9-octa + H2O => (6Z,9Z)-octadecadienoic acid + cholesterol + H+  (lysosome)
   Genes: LIPA or CEL
   KEGG R02115; MetaNetX MNXR107315 Closed in the default model.

21. MAR03558, EC 3.1.1.13
   cholesterol-ester-nanode + H2O => cholesterol + H+ + nonadecylic acid  (lysosome)
   Genes: LIPA or CEL
   KEGG R02115; MetaNetX MNXR107315 Closed in the default model.

22. MAR03559, EC 3.1.1.13
   cholesterol-ester-eico + H2O => cholesterol + eicosanoate + H+  (lysosome)
   Genes: LIPA or CEL
   KEGG R02115; MetaNetX MNXR107315 Closed in the default model.

23. MAR03560, EC 3.1.1.13
   cholesterol-ester-13-eicose + H2O => (13Z)-eicosenoic acid + cholesterol + H+  (lysosome)
   Genes: LIPA or CEL
   KEGG R02115; MetaNetX MNXR107315 Closed in the default model.

24. MAR03561, EC 3.1.1.13
   cholesterol-ester-11-eico + H2O => cholesterol + cis-gondoic acid + H+  (lysosome)
   Genes: LIPA or CEL
   KEGG R02115; MetaNetX MNXR107315 Closed in the default model.

25. MAR03562, EC 3.1.1.13
   cholesterol-ester-9-eicose + H2O => 9-eicosenoic acid + cholesterol + H+  (lysosome)
   Genes: LIPA or CEL
   KEGG R02115; MetaNetX MNXR107315 Closed in the default model.

26. MAR03563, EC 3.1.1.13
   cholesterol-ester-8,11-eico + H2O => 8,11-eicosadienoic acid + cholesterol + H+  (lysosome)
   Genes: LIPA or CEL
   KEGG R02115; MetaNetX MNXR107315 Closed in the default model.

27. MAR03564, EC 3.1.1.13
   cholesterol-ester-5,8,11-eico + H2O => cholesterol + H+ + mead acid  (lysosome)
   Genes: LIPA or CEL
   KEGG R02115; MetaNetX MNXR107315 Closed in the default model.

28. MAR03565, EC 3.1.1.13
   cholesterol-ester-heneico + H2O => cholesterol + H+ + henicosanoic acid  (lysosome)
   Genes: LIPA or CEL
   KEGG R02115; MetaNetX MNXR107315 Closed in the default model.

29. MAR03566, EC 3.1.1.13
   cholesterol-ester-docosa + H2O => behenic acid + cholesterol + H+  (lysosome)
   Genes: LIPA or CEL
   KEGG R02115; MetaNetX MNXR107315 Closed in the default model.

30. MAR03567, EC 3.1.1.13
   cholesterol-ester-13-docose + H2O => cholesterol + cis-erucic acid + H+  (lysosome)
   Genes: LIPA or CEL
   KEGG R02115; MetaNetX MNXR107315 Closed in the default model.

31. MAR03568, EC 3.1.1.13
   cholesterol-ester-11-docose + H2O => cholesterol + cis-cetoleic acid + H+  (lysosome)
   Genes: LIPA or CEL
   KEGG R02115; MetaNetX MNXR107315 Closed in the default model.

32. MAR03569, EC 3.1.1.13
   cholesterol-ester-trico + H2O => cholesterol + H+ + tricosanoic acid  (lysosome)
   Genes: LIPA or CEL
   KEGG R02115; MetaNetX MNXR107315 Closed in the default model.

33. MAR03570, EC 3.1.1.13
   cholesterol-ester-tetraco + H2O => cholesterol + H+ + lignocerate  (lysosome)
   Genes: LIPA or CEL
   KEGG R02115; MetaNetX MNXR107315 Closed in the default model.

34. MAR03571, EC 3.1.1.13
   cholesterol-ester-15-tetra + H2O => cholesterol + H+ + nervonic acid  (lysosome)
   Genes: LIPA or CEL
   KEGG R02115; MetaNetX MNXR107315 Closed in the default model.

35. MAR03572, EC 3.1.1.13
   cholesterol-ester-hexacosa + H2O => cerotic acid + cholesterol + H+  (lysosome)
   Genes: LIPA or CEL
   KEGG R02115; MetaNetX MNXR107315 Closed in the default model.

36. MAR03573, EC 3.1.1.13
   cholesterol-ester-hexecose + H2O => cholesterol + H+ + ximenic acid  (lysosome)
   Genes: LIPA or CEL
   KEGG R02115; MetaNetX MNXR107315 Closed in the default model.

37. MAR03574, EC 3.1.1.13
   cholesterol-ester-linolen + H2O => cholesterol + H+ + linolenate  (lysosome)
   Genes: LIPA or CEL
   KEGG R02115; MetaNetX MNXR107315 Closed in the default model.

38. MAR03575, EC 3.1.1.13
   cholesterol-ester-6,9,12,15-octa + H2O => cholesterol + H+ + stearidonic acid  (lysosome)
   Genes: LIPA or CEL
   KEGG R02115; MetaNetX MNXR107315 Closed in the default model.

39. MAR03576, EC 3.1.1.13
   cholesterol-ester-8,11,14,17-eico + H2O => cholesterol + H+ + omega-3-arachidonic acid  (lysosome)
   Genes: LIPA or CEL
   KEGG R02115; MetaNetX MNXR107315 Closed in the default model.

40. MAR03577, EC 3.1.1.13
   cholesterol-ester-5,8,11,14,17-eico + H2O => cholesterol + EPA + H+  (lysosome)
   Genes: LIPA or CEL
   KEGG R02115; MetaNetX MNXR107315 Closed in the default model.

41. MAR03578, EC 3.1.1.13
   cholesterol-ester-7,10,13,16,19-docosa + H2O => cholesterol + DPA + H+  (lysosome)
   Genes: LIPA or CEL
   KEGG R02115; MetaNetX MNXR107315 Closed in the default model.

42. MAR03579, EC 3.1.1.13
   cholesterol-ester-9,12,15,18,21-tetra + H2O => (9Z,12Z,15Z,18Z,21Z)-TPA + cholesterol + H+  (lysosome)
   Genes: LIPA or CEL
   KEGG R02115; MetaNetX MNXR107315 Closed in the default model.

43. MAR03580, EC 3.1.1.13
   cholesterol-ester-6,9,12,15,18,21-tetra + H2O => (6Z,9Z,12Z,15Z,18Z,21Z)-THA + cholesterol + H+  (lysosome)
   Genes: LIPA or CEL
   KEGG R02115; MetaNetX MNXR107315 Closed in the default model.

44. MAR03581, EC 3.1.1.13
   cholesterol-ester-4,7,10,13,16,19-doco + H2O => cholesterol + DHA + H+  (lysosome)
   Genes: LIPA or CEL
   KEGG R02115; MetaNetX MNXR107315 Closed in the default model.

45. MAR03582, EC 3.1.1.13
   cholesterol-ester-11,14,17-eico + H2O => (11Z,14Z,17Z)-eicosatrienoic acid + cholesterol + H+  (lysosome)
   Genes: LIPA or CEL
   KEGG R02115; MetaNetX MNXR107315 Closed in the default model.

46. MAR03583, EC 3.1.1.13
   cholesterol-ester-13,16,19-doco + H2O => 13,16,19-docosatrienoic acid + cholesterol + H+  (lysosome)
   Genes: LIPA or CEL
   KEGG R02115; MetaNetX MNXR107315 Closed in the default model.

47. MAR03584, EC 3.1.1.13
   cholesterol-ester-10,13,16,19-docosa + H2O => 10,13,16,19-docosatetraenoic acid + cholesterol + H+  (lysosome)
   Genes: LIPA or CEL
   KEGG R02115; MetaNetX MNXR107315 Closed in the default model.

48. MAR03585, EC 3.1.1.13
   cholesterol-ester-12,15,18,21-tetracosa + H2O => 12,15,18,21-tetracosatetraenoic acid + cholesterol + H+  (lysosome)
   Genes: LIPA or CEL
   KEGG R02115; MetaNetX MNXR107315 Closed in the default model.

49. MAR03586, EC 3.1.1.13
   cholesterol-ester-lin + H2O => cholesterol + H+ + linoleate  (lysosome)
   Genes: LIPA or CEL
   Evidence: PMID 11230747, 8112342
   KEGG R02115; MetaNetX MNXR105448, MNXR107315 Closed in the default model.

50. MAR03587, EC 3.1.1.13
   cholesterol-ester-gamma-lin + H2O => cholesterol + gamma-linolenate + H+  (lysosome)
   Genes: LIPA or CEL
   KEGG R02115; MetaNetX MNXR107315 Closed in the default model.

51. MAR03588, EC 3.1.1.13
   cholesterol-ester-dihomo-gamma + H2O => cholesterol + dihomo-gamma-linolenate + H+  (lysosome)
   Genes: LIPA or CEL
   KEGG R02115; MetaNetX MNXR107315 Closed in the default model.

52. MAR03589, EC 3.1.1.13
   cholesterol-ester-arach + H2O => arachidonate + cholesterol + H+  (lysosome)
   Genes: LIPA or CEL
   Evidence: PMID 11230747, 8112342
   KEGG R02115; MetaNetX MNXR105451, MNXR107315 Closed in the default model.

53. MAR03590, EC 3.1.1.13
   cholesterol-ester-7,10,13,16-docosa + H2O => adrenic acid + cholesterol + H+  (lysosome)
   Genes: LIPA or CEL
   KEGG R02115; MetaNetX MNXR107315 Closed in the default model.

54. MAR03591, EC 3.1.1.13
   cholesterol-ester-9,12,15,18-tetraco + H2O => (9Z,12Z,15Z,18Z)-TTA + cholesterol + H+  (lysosome)
   Genes: LIPA or CEL
   KEGG R02115; MetaNetX MNXR107315 Closed in the default model.

55. MAR03592, EC 3.1.1.13
   cholesterol-ester-6,9,12,15,18-tetraco + H2O => (6Z,9Z,12Z,15Z,18Z)-TPA + cholesterol + H+  (lysosome)
   Genes: LIPA or CEL
   KEGG R02115; MetaNetX MNXR107315 Closed in the default model.

56. MAR03593, EC 3.1.1.13
   cholesterol-ester-4,7,10,13,16-docosa + H2O => (4Z,7Z,10Z,13Z,16Z)-DPA + cholesterol + H+  (lysosome)
   Genes: LIPA or CEL
   KEGG R02115; MetaNetX MNXR107315 Closed in the default model.

57. MAR03594, EC 3.1.1.13
   cholesterol-ester-11,14-eicosa + H2O => (11Z,14Z)-eicosadienoic acid + cholesterol + H+  (lysosome)
   Genes: LIPA or CEL
   KEGG R02115; MetaNetX MNXR107315 Closed in the default model.

58. MAR03595, EC 3.1.1.13
   cholesterol-ester-13,16-docosa + H2O => (13Z,16Z)-docosadienoic acid + cholesterol + H+  (lysosome)
   Genes: LIPA or CEL
   KEGG R02115; MetaNetX MNXR107315 Closed in the default model.

59. MAR03596, EC 3.1.1.13
   cholesterol-ester-10,13,16-docosa + H2O => 10,13,16-docosatriynoic acid + cholesterol + H+  (lysosome)
   Genes: LIPA or CEL
   KEGG R02115; MetaNetX MNXR107315 Closed in the default model.

60. MAR03625, EC 2.3.1.26
   cholesterol + lauroyl-CoA => cholesterol-ester-laur + CoA  (endoplasmic reticulum)
   Genes: SOAT1 or SOAT2
   KEGG R01461; MetaNetX MNXR107008

61. MAR03684, EC 3.1.1.13
   cholesterol-ester-laur + H2O => cholesterol + H+ + lauric acid  (endoplasmic reticulum)
   Genes: LIPA or CEL
   KEGG R02115; MetaNetX MNXR107315 Closed in the default model.

62. MAR03626, EC 2.3.1.26
   cholesterol + tridecanoyl-CoA => cholesterol-ester-tridec + CoA  (endoplasmic reticulum)
   Genes: SOAT1 or SOAT2
   KEGG R01461; MetaNetX MNXR107008

63. MAR03685, EC 3.1.1.13
   cholesterol-ester-tridec + H2O => cholesterol + H+ + tridecylic acid  (endoplasmic reticulum)
   Genes: LIPA or CEL
   KEGG R02115; MetaNetX MNXR107315 Closed in the default model.

64. MAR03627, EC 2.3.1.26
   cholesterol + myristoyl-CoA => cholesterol-ester-myrist + CoA  (endoplasmic reticulum)
   Genes: SOAT1 or SOAT2
   KEGG R01461; MetaNetX MNXR107008

65. MAR03686, EC 3.1.1.13
   cholesterol-ester-myrist + H2O => cholesterol + H+ + myristic acid  (endoplasmic reticulum)
   Genes: LIPA or CEL
   KEGG R02115; MetaNetX MNXR107315 Closed in the default model.

66. MAR03628, EC 2.3.1.26
   (9E)-tetradecenoyl-CoA + cholesterol => cholesterol-ester-9-tetrade + CoA  (endoplasmic reticulum)
   Genes: SOAT1 or SOAT2
   KEGG R01461; MetaNetX MNXR107008

67. MAR03687, EC 3.1.1.13
   cholesterol-ester-9-tetrade + H2O => (9E)-tetradecenoic acid + cholesterol + H+  (endoplasmic reticulum)
   Genes: LIPA or CEL
   KEGG R02115; MetaNetX MNXR107315 Closed in the default model.

68. MAR03629, EC 2.3.1.26
   (7Z)-tetradecenoyl-CoA + cholesterol => cholesterol-ester-7-tetrade + CoA  (endoplasmic reticulum)
   Genes: SOAT1 or SOAT2
   KEGG R01461; MetaNetX MNXR107008

69. MAR03688, EC 3.1.1.13
   cholesterol-ester-7-tetrade + H2O => (7Z)-tetradecenoic acid + cholesterol + H+  (endoplasmic reticulum)
   Genes: LIPA or CEL
   KEGG R02115; MetaNetX MNXR107315 Closed in the default model.

70. MAR03630, EC 2.3.1.26
   5-tetradecenoyl-CoA + cholesterol => cholesterol-ester-5-tetra + CoA  (endoplasmic reticulum)
   Genes: SOAT1 or SOAT2
   KEGG R01461; MetaNetX MNXR107008

71. MAR03689, EC 3.1.1.13
   cholesterol-ester-5-tetra + H2O => cholesterol + H+ + physeteric acid  (endoplasmic reticulum)
   Genes: LIPA or CEL
   KEGG R02115; MetaNetX MNXR107315 Closed in the default model.

72. MAR03631, EC 2.3.1.26
   cholesterol + pentadecanoyl-CoA => cholesterol-ester-penta + CoA  (endoplasmic reticulum)
   Genes: SOAT1 or SOAT2
   KEGG R01461; MetaNetX MNXR107008

73. MAR03690, EC 3.1.1.13
   cholesterol-ester-penta + H2O => cholesterol + H+ + pentadecylic acid  (endoplasmic reticulum)
   Genes: LIPA or CEL
   KEGG R02115; MetaNetX MNXR107315 Closed in the default model.

74. MAR03632, EC 2.3.1.26
   cholesterol + palmitoyl-CoA => cholesterol-ester-palm + CoA  (endoplasmic reticulum)
   Genes: SOAT1 or SOAT2
   Evidence: PMID 2760547, 7822296, 9242919
   KEGG R01461; MetaNetX MNXR105438, MNXR107008

75. MAR03691, EC 3.1.1.13
   cholesterol-ester-palm + H2O => cholesterol + H+ + palmitate  (endoplasmic reticulum)
   Genes: LIPA or CEL
   Evidence: PMID 11230747, 8112342
   KEGG R02115; MetaNetX MNXR105445, MNXR107315 Closed in the default model.

76. MAR03633, EC 2.3.1.26
   7-hexadecenoyl-CoA + cholesterol => cholesterol-ester-7-hexa + CoA  (endoplasmic reticulum)
   Genes: SOAT1 or SOAT2
   KEGG R01461; MetaNetX MNXR107008

77. MAR03692, EC 3.1.1.13
   cholesterol-ester-7-hexa + H2O => 7-palmitoleic acid + cholesterol + H+  (endoplasmic reticulum)
   Genes: LIPA or CEL
   KEGG R02115; MetaNetX MNXR107315 Closed in the default model.

78. MAR03634, EC 2.3.1.26
   cholesterol + palmitoleoyl-CoA => cholesterol-ester-palmn + CoA  (endoplasmic reticulum)
   Genes: SOAT1 or SOAT2
   Evidence: PMID 2760547, 7822296, 9242919
   KEGG R01461; MetaNetX MNXR105439, MNXR107008

79. MAR03693, EC 3.1.1.13
   cholesterol-ester-palmn + H2O => cholesterol + H+ + palmitolate  (endoplasmic reticulum)
   Genes: LIPA or CEL
   Evidence: PMID 11230747, 8112342
   KEGG R02115; MetaNetX MNXR105446, MNXR107315 Closed in the default model.

80. MAR03635, EC 2.3.1.26
   cholesterol + heptadecanoyl-CoA => cholesterol-ester-hepta + CoA  (endoplasmic reticulum)
   Genes: SOAT1 or SOAT2
   KEGG R01461; MetaNetX MNXR107008

81. MAR03694, EC 3.1.1.13
   cholesterol-ester-hepta + H2O => cholesterol + H+ + margaric acid  (endoplasmic reticulum)
   Genes: LIPA or CEL
   KEGG R02115; MetaNetX MNXR107315 Closed in the default model.

82. MAR03636, EC 2.3.1.26
   (10Z)-heptadecenoyl-CoA + cholesterol => cholesterol-ester-10-hepta + CoA  (endoplasmic reticulum)
   Genes: SOAT1 or SOAT2
   KEGG R01461; MetaNetX MNXR107008

83. MAR03695, EC 3.1.1.13
   cholesterol-ester-10-hepta + H2O => (10Z)-heptadecenoic acid + cholesterol + H+  (endoplasmic reticulum)
   Genes: LIPA or CEL
   KEGG R02115; MetaNetX MNXR107315 Closed in the default model.

84. MAR03637, EC 2.3.1.26
   9-heptadecenoyl-CoA + cholesterol => cholesterol-ester-9-heptade + CoA  (endoplasmic reticulum)
   Genes: SOAT1 or SOAT2
   KEGG R01461; MetaNetX MNXR107008

85. MAR03696, EC 3.1.1.13
   cholesterol-ester-9-heptade + H2O => 9-heptadecylenic acid + cholesterol + H+  (endoplasmic reticulum)
   Genes: LIPA or CEL
   KEGG R02115; MetaNetX MNXR107315 Closed in the default model.

86. MAR03638, EC 2.3.1.26
   cholesterol + stearoyl-CoA => cholesterol-ester-stea + CoA  (endoplasmic reticulum)
   Genes: SOAT1 or SOAT2
   Evidence: PMID 2760547, 7822296, 9242919
   KEGG R01461; MetaNetX MNXR107008

87. MAR03697, EC 3.1.1.13
   cholesterol-ester-stea + H2O => cholesterol + H+ + stearate  (endoplasmic reticulum)
   Genes: LIPA or CEL
   Evidence: PMID 11230747, 8112342
   KEGG R02115; MetaNetX MNXR107315 Closed in the default model.

88. MAR03639, EC 2.3.1.26
   (13Z)-octadecenoyl-CoA + cholesterol => cholesterol-ester-13-octade + CoA  (endoplasmic reticulum)
   Genes: SOAT1 or SOAT2
   KEGG R01461; MetaNetX MNXR107008

89. MAR03698, EC 3.1.1.13
   cholesterol-ester-13-octade + H2O => (13Z)-octadecenoic acid + cholesterol + H+  (endoplasmic reticulum)
   Genes: LIPA or CEL
   KEGG R02115; MetaNetX MNXR107315 Closed in the default model.

90. MAR03640, EC 2.3.1.26
   cholesterol + cis-vaccenoyl-CoA => cholesterol-ester-cis-vac + CoA  (endoplasmic reticulum)
   Genes: SOAT1 or SOAT2
   KEGG R01461; MetaNetX MNXR107008

91. MAR03699, EC 3.1.1.13
   cholesterol-ester-cis-vac + H2O => cholesterol + cis-vaccenic acid + H+  (endoplasmic reticulum)
   Genes: LIPA or CEL
   KEGG R02115; MetaNetX MNXR107315 Closed in the default model.

92. MAR03641, EC 2.3.1.26
   cholesterol + oleoyl-CoA => cholesterol-ester-ol + CoA  (endoplasmic reticulum)
   Genes: SOAT1 or SOAT2
   Evidence: PMID 2760547, 7822296, 9242919
   KEGG R01461; MetaNetX MNXR105440, MNXR107008

93. MAR03700, EC 3.1.1.13
   cholesterol-ester-ol + H2O => cholesterol + H+ + oleate  (endoplasmic reticulum)
   Genes: LIPA or CEL
   Evidence: PMID 11230747, 8112342
   KEGG R02115; MetaNetX MNXR105447, MNXR107315 Closed in the default model.

94. MAR03642, EC 2.3.1.26
   (9E)-octadecenoyl-CoA + cholesterol => cholesterol-ester-9-octa + CoA  (endoplasmic reticulum)
   Genes: SOAT1 or SOAT2
   KEGG R01461; MetaNetX MNXR107008

95. MAR03701, EC 3.1.1.13
   cholesterol-ester-9-octa + H2O => cholesterol + elaidate + H+  (endoplasmic reticulum)
   Genes: LIPA or CEL
   KEGG R02115; MetaNetX MNXR107315 Closed in the default model.

96. MAR03643, EC 2.3.1.26
   (7Z)-octadecenoyl-CoA + cholesterol => cholesterol-ester-7-octade + CoA  (endoplasmic reticulum)
   Genes: SOAT1 or SOAT2
   KEGG R01461; MetaNetX MNXR107008

97. MAR03644, EC 2.3.1.26
   (6Z,9Z)-octadecadienoyl-CoA + cholesterol => cholesterol-ester-6,9-octa + CoA  (endoplasmic reticulum)
   Genes: SOAT1 or SOAT2
   KEGG R01461; MetaNetX MNXR107008

98. MAR03703, EC 3.1.1.13
   cholesterol-ester-6,9-octa + H2O => (6Z,9Z)-octadecadienoic acid + cholesterol + H+  (endoplasmic reticulum)
   Genes: LIPA or CEL
   KEGG R02115; MetaNetX MNXR107315 Closed in the default model.

99. MAR03645, EC 2.3.1.26
   cholesterol + nonadecanoyl-CoA => cholesterol-ester-nanode + CoA  (endoplasmic reticulum)
   Genes: SOAT1 or SOAT2
   KEGG R01461; MetaNetX MNXR107008

100. MAR03704, EC 3.1.1.13
   cholesterol-ester-nanode + H2O => cholesterol + H+ + nonadecylic acid  (endoplasmic reticulum)
   Genes: LIPA or CEL
   KEGG R02115; MetaNetX MNXR107315 Closed in the default model.

101. MAR03646, EC 2.3.1.26
   cholesterol + eicosanoyl-CoA => cholesterol-ester-eico + CoA  (endoplasmic reticulum)
   Genes: SOAT1 or SOAT2
   KEGG R01461; MetaNetX MNXR107008

102. MAR03705, EC 3.1.1.13
   cholesterol-ester-eico + H2O => cholesterol + eicosanoate + H+  (endoplasmic reticulum)
   Genes: LIPA or CEL
   KEGG R02115; MetaNetX MNXR107315 Closed in the default model.

103. MAR03647, EC 2.3.1.26
   (13Z)-eicosenoyl-CoA + cholesterol => cholesterol-ester-13-eicose + CoA  (endoplasmic reticulum)
   Genes: SOAT1 or SOAT2
   KEGG R01461; MetaNetX MNXR107008

104. MAR03706, EC 3.1.1.13
   cholesterol-ester-13-eicose + H2O => (13Z)-eicosenoic acid + cholesterol + H+  (endoplasmic reticulum)
   Genes: LIPA or CEL
   KEGG R02115; MetaNetX MNXR107315 Closed in the default model.

105. MAR03648, EC 2.3.1.26
   (11Z)-eicosenoyl-CoA + cholesterol => cholesterol-ester-11-eico + CoA  (endoplasmic reticulum)
   Genes: SOAT1 or SOAT2
   KEGG R01461; MetaNetX MNXR107008

106. MAR03707, EC 3.1.1.13
   cholesterol-ester-11-eico + H2O => cholesterol + cis-gondoic acid + H+  (endoplasmic reticulum)
   Genes: LIPA or CEL
   KEGG R02115; MetaNetX MNXR107315 Closed in the default model.

107. MAR03649, EC 2.3.1.26
   9-eicosenoyl-CoA + cholesterol => cholesterol-ester-9-eicose + CoA  (endoplasmic reticulum)
   Genes: SOAT1 or SOAT2
   KEGG R01461; MetaNetX MNXR107008

108. MAR03708, EC 3.1.1.13
   cholesterol-ester-9-eicose + H2O => 9-eicosenoic acid + cholesterol + H+  (endoplasmic reticulum)
   Genes: LIPA or CEL
   KEGG R02115; MetaNetX MNXR107315 Closed in the default model.

109. MAR03650, EC 2.3.1.26
   (8Z,11Z)-eicosadienoyl-CoA + cholesterol => cholesterol-ester-8,11-eico + CoA  (endoplasmic reticulum)
   Genes: SOAT1 or SOAT2
   KEGG R01461; MetaNetX MNXR107008

110. MAR03709, EC 3.1.1.13
   cholesterol-ester-8,11-eico + H2O => 8,11-eicosadienoic acid + cholesterol + H+  (endoplasmic reticulum)
   Genes: LIPA or CEL
   KEGG R02115; MetaNetX MNXR107315 Closed in the default model.

111. MAR03651, EC 2.3.1.26
   (5Z,8Z,11Z)-eicosatrienoyl-CoA + cholesterol => cholesterol-ester-5,8,11-eico + CoA  (endoplasmic reticulum)
   Genes: SOAT1 or SOAT2
   KEGG R01461; MetaNetX MNXR107008

112. MAR03710, EC 3.1.1.13
   cholesterol-ester-5,8,11-eico + H2O => cholesterol + H+ + mead acid  (endoplasmic reticulum)
   Genes: LIPA or CEL
   KEGG R02115; MetaNetX MNXR107315 Closed in the default model.

113. MAR03652, EC 2.3.1.26
   cholesterol + heneicosanoyl-CoA => cholesterol-ester-heneico + CoA  (endoplasmic reticulum)
   Genes: SOAT1 or SOAT2
   KEGG R01461; MetaNetX MNXR107008

114. MAR03711, EC 3.1.1.13
   cholesterol-ester-heneico + H2O => cholesterol + H+ + henicosanoic acid  (endoplasmic reticulum)
   Genes: LIPA or CEL
   KEGG R02115; MetaNetX MNXR107315 Closed in the default model.

115. MAR03653, EC 2.3.1.26
   cholesterol + docosanoyl-CoA => cholesterol-ester-docosa + CoA  (endoplasmic reticulum)
   Genes: SOAT1 or SOAT2
   KEGG R01461; MetaNetX MNXR107008

116. MAR03712, EC 3.1.1.13
   cholesterol-ester-docosa + H2O => behenic acid + cholesterol + H+  (endoplasmic reticulum)
   Genes: LIPA or CEL
   KEGG R02115; MetaNetX MNXR107315 Closed in the default model.

117. MAR03654, EC 2.3.1.26
   (13Z)-docosenoyl-CoA + cholesterol => cholesterol-ester-13-docose + CoA  (endoplasmic reticulum)
   Genes: SOAT1 or SOAT2
   KEGG R01461; MetaNetX MNXR107008

118. MAR03713, EC 3.1.1.13
   cholesterol-ester-13-docose + H2O => cholesterol + cis-erucic acid + H+  (endoplasmic reticulum)
   Genes: LIPA or CEL
   KEGG R02115; MetaNetX MNXR107315 Closed in the default model.

119. MAR03655, EC 2.3.1.26
   (11Z)-docosenoyl-CoA + cholesterol => cholesterol-ester-11-docose + CoA  (endoplasmic reticulum)
   Genes: SOAT1 or SOAT2
   KEGG R01461; MetaNetX MNXR107008

120. MAR03714, EC 3.1.1.13
   cholesterol-ester-11-docose + H2O => cholesterol + cis-cetoleic acid + H+  (endoplasmic reticulum)
   Genes: LIPA or CEL
   KEGG R02115; MetaNetX MNXR107315 Closed in the default model.

121. MAR03656, EC 2.3.1.26
   cholesterol + tricosanoyl-CoA => cholesterol-ester-trico + CoA  (endoplasmic reticulum)
   Genes: SOAT1 or SOAT2
   KEGG R01461; MetaNetX MNXR107008

122. MAR03715, EC 3.1.1.13
   cholesterol-ester-trico + H2O => cholesterol + H+ + tricosanoic acid  (endoplasmic reticulum)
   Genes: LIPA or CEL
   KEGG R02115; MetaNetX MNXR107315 Closed in the default model.

123. MAR03657, EC 2.3.1.26
   cholesterol + tetracosanoyl-CoA => cholesterol-ester-tetraco + CoA  (endoplasmic reticulum)
   Genes: SOAT1 or SOAT2
   KEGG R01461; MetaNetX MNXR107008

124. MAR03716, EC 3.1.1.13
   cholesterol-ester-tetraco + H2O => cholesterol + H+ + lignocerate  (endoplasmic reticulum)
   Genes: LIPA or CEL
   KEGG R02115; MetaNetX MNXR107315 Closed in the default model.

125. MAR03658, EC 2.3.1.26
   (15Z)-tetracosenoyl-CoA + cholesterol => cholesterol-ester-15-tetra + CoA  (endoplasmic reticulum)
   Genes: SOAT1 or SOAT2
   KEGG R01461; MetaNetX MNXR107008

126. MAR03717, EC 3.1.1.13
   cholesterol-ester-15-tetra + H2O => cholesterol + H+ + nervonic acid  (endoplasmic reticulum)
   Genes: LIPA or CEL
   KEGG R02115; MetaNetX MNXR107315 Closed in the default model.

127. MAR03659, EC 2.3.1.26
   cholesterol + hexacosanoyl-CoA => cholesterol-ester-hexacosa + CoA  (endoplasmic reticulum)
   Genes: SOAT1 or SOAT2
   KEGG R01461; MetaNetX MNXR107008

128. MAR03718, EC 3.1.1.13
   cholesterol-ester-hexacosa + H2O => cerotic acid + cholesterol + H+  (endoplasmic reticulum)
   Genes: LIPA or CEL
   KEGG R02115; MetaNetX MNXR107315 Closed in the default model.

129. MAR03660, EC 2.3.1.26
   cholesterol + hexacosenoyl-CoA => cholesterol-ester-hexecose + CoA  (endoplasmic reticulum)
   Genes: SOAT1 or SOAT2
   KEGG R01461; MetaNetX MNXR107008

130. MAR03719, EC 3.1.1.13
   cholesterol-ester-hexecose + H2O => cholesterol + H+ + ximenic acid  (endoplasmic reticulum)
   Genes: LIPA or CEL
   KEGG R02115; MetaNetX MNXR107315 Closed in the default model.

131. MAR03661, EC 2.3.1.26
   cholesterol + linolenoyl-CoA => cholesterol-ester-linolen + CoA  (endoplasmic reticulum)
   Genes: SOAT1 or SOAT2
   Evidence: PMID 2760547, 7822296, 9242919
   KEGG R01461; MetaNetX MNXR105442, MNXR107008

132. MAR03720, EC 3.1.1.13
   cholesterol-ester-linolen + H2O => cholesterol + H+ + linolenate  (endoplasmic reticulum)
   Genes: LIPA or CEL
   Evidence: PMID 11230747, 8112342
   KEGG R02115; MetaNetX MNXR105449, MNXR107315 Closed in the default model.

133. MAR03662, EC 2.3.1.26
   (6Z,9Z,12Z,15Z)-octadecatetraenoyl-CoA + cholesterol => cholesterol-ester-6,9,12,15-octa + CoA  (endoplasmic reticulum)
   Genes: SOAT1 or SOAT2
   KEGG R01461; MetaNetX MNXR107008

134. MAR03721, EC 3.1.1.13
   cholesterol-ester-6,9,12,15-octa + H2O => cholesterol + H+ + stearidonic acid  (endoplasmic reticulum)
   Genes: LIPA or CEL
   KEGG R02115; MetaNetX MNXR107315 Closed in the default model.

135. MAR03663, EC 2.3.1.26
   (8Z,11Z,14Z,17Z)-eicosatetraenoyl-CoA + cholesterol => cholesterol-ester-8,11,14,17-eico + CoA  (endoplasmic reticulum)
   Genes: SOAT1 or SOAT2
   KEGG R01461; MetaNetX MNXR107008

136. MAR03722, EC 3.1.1.13
   cholesterol-ester-8,11,14,17-eico + H2O => cholesterol + H+ + omega-3-arachidonic acid  (endoplasmic reticulum)
   Genes: LIPA or CEL
   KEGG R02115; MetaNetX MNXR107315 Closed in the default model.

137. MAR03664, EC 2.3.1.26
   (5Z,8Z,11Z,14Z,17Z)-eicosapentaenoyl-CoA + cholesterol => cholesterol-ester-5,8,11,14,17-eico + CoA  (endoplasmic reticulum)
   Genes: SOAT1 or SOAT2
   KEGG R01461; MetaNetX MNXR107008

138. MAR03723, EC 3.1.1.13
   cholesterol-ester-5,8,11,14,17-eico + H2O => cholesterol + EPA + H+  (endoplasmic reticulum)
   Genes: LIPA or CEL
   KEGG R02115; MetaNetX MNXR107315 Closed in the default model.

139. MAR03665, EC 2.3.1.26
   (7Z,10Z,13Z,16Z,19Z)-docosapentaenoyl-CoA + cholesterol => cholesterol-ester-7,10,13,16,19-docosa + CoA  (endoplasmic reticulum)
   Genes: SOAT1 or SOAT2
   KEGG R01461; MetaNetX MNXR107008

140. MAR03724, EC 3.1.1.13
   cholesterol-ester-7,10,13,16,19-docosa + H2O => cholesterol + DPA + H+  (endoplasmic reticulum)
   Genes: LIPA or CEL
   KEGG R02115; MetaNetX MNXR107315 Closed in the default model.

141. MAR03666, EC 2.3.1.26
   (9Z,12Z,15Z,18Z,21Z)-tetracosapentaenoyl-CoA + cholesterol => cholesterol-ester-9,12,15,18,21-tetra + CoA  (endoplasmic reticulum)
   Genes: SOAT1 or SOAT2
   KEGG R01461; MetaNetX MNXR107008

142. MAR03725, EC 3.1.1.13
   cholesterol-ester-9,12,15,18,21-tetra + H2O => (9Z,12Z,15Z,18Z,21Z)-TPA + cholesterol + H+  (endoplasmic reticulum)
   Genes: LIPA or CEL
   KEGG R02115; MetaNetX MNXR107315 Closed in the default model.

143. MAR03667, EC 2.3.1.26
   (6Z,9Z,12Z,15Z,18Z,21Z)-tetracosahexaenoyl-CoA + cholesterol => cholesterol-ester-6,9,12,15,18,21-tetra + CoA  (endoplasmic reticulum)
   Genes: SOAT1 or SOAT2
   KEGG R01461; MetaNetX MNXR107008

144. MAR03726, EC 3.1.1.13
   cholesterol-ester-6,9,12,15,18,21-tetra + H2O => (6Z,9Z,12Z,15Z,18Z,21Z)-THA + cholesterol + H+  (endoplasmic reticulum)
   Genes: LIPA or CEL
   KEGG R02115; MetaNetX MNXR107315 Closed in the default model.

145. MAR03668, EC 2.3.1.26
   (4Z,7Z,10Z,13Z,16Z,19Z)-docosahexaenoyl-CoA + cholesterol => cholesterol-ester-4,7,10,13,16,19-doco + CoA  (endoplasmic reticulum)
   Genes: SOAT1 or SOAT2
   KEGG R01461; MetaNetX MNXR107008

146. MAR03727, EC 3.1.1.13
   cholesterol-ester-4,7,10,13,16,19-doco + H2O => cholesterol + DHA + H+  (endoplasmic reticulum)
   Genes: LIPA or CEL
   KEGG R02115; MetaNetX MNXR107315 Closed in the default model.

147. MAR03669, EC 2.3.1.26
   (11Z,14Z,17Z)-eicosatrienoyl-CoA + cholesterol => cholesterol-ester-11,14,17-eico + CoA  (endoplasmic reticulum)
   Genes: SOAT1 or SOAT2
   KEGG R01461; MetaNetX MNXR107008

148. MAR03728, EC 3.1.1.13
   cholesterol-ester-11,14,17-eico + H2O => (11Z,14Z,17Z)-eicosatrienoic acid + cholesterol + H+  (endoplasmic reticulum)
   Genes: LIPA or CEL
   KEGG R02115; MetaNetX MNXR107315 Closed in the default model.

149. MAR03670, EC 2.3.1.26
   13,16,19-docosatrienoyl-CoA + cholesterol => cholesterol-ester-13,16,19-doco + CoA  (endoplasmic reticulum)
   Genes: SOAT1 or SOAT2
   KEGG R01461; MetaNetX MNXR107008

150. MAR03729, EC 3.1.1.13
   cholesterol-ester-13,16,19-doco + H2O => 13,16,19-docosatrienoic acid + cholesterol + H+  (endoplasmic reticulum)
   Genes: LIPA or CEL
   KEGG R02115; MetaNetX MNXR107315 Closed in the default model.

151. MAR03671, EC 2.3.1.26
   10,13,16,19-docosatetraenoyl-CoA + cholesterol => cholesterol-ester-10,13,16,19-docosa + CoA  (endoplasmic reticulum)
   Genes: SOAT1 or SOAT2
   KEGG R01461; MetaNetX MNXR107008

152. MAR03672, EC 2.3.1.26
   12,15,18,21-tetracosatetraenoyl-CoA + cholesterol => cholesterol-ester-12,15,18,21-tetracosa + CoA  (endoplasmic reticulum)
   Genes: SOAT1 or SOAT2
   KEGG R01461; MetaNetX MNXR107008

153. MAR03673, EC 2.3.1.26
   cholesterol + linoleoyl-CoA => cholesterol-ester-lin + CoA  (endoplasmic reticulum)
   Genes: SOAT1 or SOAT2
   Evidence: PMID 2760547, 7822296, 9242919
   KEGG R01461; MetaNetX MNXR105441, MNXR107008

154. MAR03732, EC 3.1.1.13
   cholesterol-ester-lin + H2O => cholesterol + H+ + linoleate  (endoplasmic reticulum)
   Genes: LIPA or CEL
   Evidence: PMID 11230747, 8112342
   KEGG R02115; MetaNetX MNXR105448, MNXR107315 Closed in the default model.

155. MAR03674, EC 2.3.1.26
   cholesterol + gamma-linolenoyl-CoA => cholesterol-ester-gamma-lin + CoA  (endoplasmic reticulum)
   Genes: SOAT1 or SOAT2
   Evidence: PMID 2760547, 7822296, 9242919
   KEGG R01461; MetaNetX MNXR105443, MNXR107008

156. MAR03733, EC 3.1.1.13
   cholesterol-ester-gamma-lin + H2O => cholesterol + gamma-linolenate + H+  (endoplasmic reticulum)
   Genes: LIPA or CEL
   Evidence: PMID 11230747, 8112342
   KEGG R02115; MetaNetX MNXR105450, MNXR107315 Closed in the default model.

157. MAR03675, EC 2.3.1.26
   cholesterol + dihomo-gamma-linolenoyl-CoA => cholesterol-ester-dihomo-gamma + CoA  (endoplasmic reticulum)
   Genes: SOAT1 or SOAT2
   KEGG R01461; MetaNetX MNXR107008

158. MAR03734, EC 3.1.1.13
   cholesterol-ester-dihomo-gamma + H2O => cholesterol + dihomo-gamma-linolenate + H+  (endoplasmic reticulum)
   Genes: LIPA or CEL
   KEGG R02115; MetaNetX MNXR107315 Closed in the default model.

159. MAR03676, EC 2.3.1.26
   arachidonyl-CoA + cholesterol => cholesterol-ester-arach + CoA  (endoplasmic reticulum)
   Genes: SOAT1 or SOAT2
   Evidence: PMID 2760547, 7822296, 9242919
   KEGG R01461; MetaNetX MNXR105444, MNXR107008

160. MAR03735, EC 3.1.1.13
   cholesterol-ester-arach + H2O => arachidonate + cholesterol + H+  (endoplasmic reticulum)
   Genes: LIPA or CEL
   Evidence: PMID 11230747, 8112342
   KEGG R02115; MetaNetX MNXR105451, MNXR107315 Closed in the default model.

161. MAR03677, EC 2.3.1.26
   (7Z,10Z,13Z,16Z)-docosatetraenoyl-CoA + cholesterol => cholesterol-ester-7,10,13,16-docosa + CoA  (endoplasmic reticulum)
   Genes: SOAT1 or SOAT2
   KEGG R01461; MetaNetX MNXR107008

162. MAR03736, EC 3.1.1.13
   cholesterol-ester-7,10,13,16-docosa + H2O => adrenic acid + cholesterol + H+  (endoplasmic reticulum)
   Genes: LIPA or CEL
   KEGG R02115; MetaNetX MNXR107315 Closed in the default model.

163. MAR03678, EC 2.3.1.26
   (9Z,12Z,15Z,18Z)-tetracosatetraenoyl-CoA + cholesterol => cholesterol-ester-9,12,15,18-tetraco + CoA  (endoplasmic reticulum)
   Genes: SOAT1 or SOAT2
   KEGG R01461; MetaNetX MNXR107008

164. MAR03737, EC 3.1.1.13
   cholesterol-ester-9,12,15,18-tetraco + H2O => (9Z,12Z,15Z,18Z)-TTA + cholesterol + H+  (endoplasmic reticulum)
   Genes: LIPA or CEL
   KEGG R02115; MetaNetX MNXR107315 Closed in the default model.

165. MAR03679, EC 2.3.1.26
   (6Z,9Z,12Z,15Z,18Z)-tetracosapentaenoyl-CoA + cholesterol => cholesterol-ester-6,9,12,15,18-tetraco + CoA  (endoplasmic reticulum)
   Genes: SOAT1 or SOAT2
   KEGG R01461; MetaNetX MNXR107008

166. MAR03738, EC 3.1.1.13
   cholesterol-ester-6,9,12,15,18-tetraco + H2O => (6Z,9Z,12Z,15Z,18Z)-TPA + cholesterol + H+  (endoplasmic reticulum)
   Genes: LIPA or CEL
   KEGG R02115; MetaNetX MNXR107315 Closed in the default model.

167. MAR03680, EC 2.3.1.26
   (4Z,7Z,10Z,13Z,16Z)-docosapentaenoyl-CoA + cholesterol => cholesterol-ester-4,7,10,13,16-docosa + CoA  (endoplasmic reticulum)
   Genes: SOAT1 or SOAT2
   KEGG R01461; MetaNetX MNXR107008

168. MAR03739, EC 3.1.1.13
   cholesterol-ester-4,7,10,13,16-docosa + H2O => (4Z,7Z,10Z,13Z,16Z)-DPA + cholesterol + H+  (endoplasmic reticulum)
   Genes: LIPA or CEL
   KEGG R02115; MetaNetX MNXR107315 Closed in the default model.

169. MAR03681, EC 2.3.1.26
   (11Z,14Z)-eicosadienoyl-CoA + cholesterol => cholesterol-ester-11,14-eicosa + CoA  (endoplasmic reticulum)
   Genes: SOAT1 or SOAT2
   KEGG R01461; MetaNetX MNXR107008

170. MAR03740, EC 3.1.1.13
   cholesterol-ester-11,14-eicosa + H2O => (11Z,14Z)-eicosadienoic acid + cholesterol + H+  (endoplasmic reticulum)
   Genes: LIPA or CEL
   KEGG R02115; MetaNetX MNXR107315 Closed in the default model.

171. MAR03682, EC 2.3.1.26
   (13Z,16Z)-docosadienoyl-CoA + cholesterol => cholesterol-ester-13,16-docosa + CoA  (endoplasmic reticulum)
   Genes: SOAT1 or SOAT2
   KEGG R01461; MetaNetX MNXR107008

172. MAR03741, EC 3.1.1.13
   cholesterol-ester-13,16-docosa + H2O => (13Z,16Z)-docosadienoic acid + cholesterol + H+  (endoplasmic reticulum)
   Genes: LIPA or CEL
   KEGG R02115; MetaNetX MNXR107315 Closed in the default model.

173. MAR03683, EC 2.3.1.26
   10,13,16-docosatrienoyl-CoA + cholesterol => cholesterol-ester-10,13,16-docosa + CoA  (endoplasmic reticulum)
   Genes: SOAT1 or SOAT2
   KEGG R01461; MetaNetX MNXR107008

Genes: LIPA, CEL, SOAT1, SOAT2